Path2Models BMID000000141726: Isoquinoline alkaloid biosynthesis
Organism: Bacteroides thetaiotaomicron (strain ATCC 29148 / DSM 2079 / NCTC 10582 / E50 / VPI-5482)
2 reactions and 3 genes.
The model assigns no subsystems; reactions are grouped by the KEGG pathway of their KEGG reaction, so a group may be only a fragment of its pathway. Arrows are two-way because the pipeline did not curate directions.

1. L-tyrosine:2-oxoglutarate aminotransferase (MNXR32524_i), EC 2.6.1.1, 2.6.1.5, 2.6.1.57, 2.6.1.9
   2-oxoglutarate + L-tyrosine zwitterion <-> 3-(4-hydroxyphenyl)pyruvate + L-glutamate  (intracellular)
   Genes: BT_1476 or BT_2415 or BT_0202

2. L-Tyrosine:oxygen oxidoreductase (deaminating) (MNXR14134_i), EC 1.4.3.2
   H(+) + H2O + dioxygen + L-tyrosine zwitterion <-> H(+) + NH4(+) + 3-(4-hydroxyphenyl)pyruvate + hydrogen peroxide  (intracellular)
   Genes: BT_0202 or BT_1476 or BT_2415

Genes: BT_1476, BT_2415, BT_0202